Cardiolipin Biosynthesis CL(13:0/21:0/25:0/25:0) (SMP0195923, PW197616)

Organism: Homo sapiens
Category: Metabolite Pathway / Metabolic

Description:
Cardiolipin (CL) is an important component of the inner mitochondrial membrane where it constitutes about 20% of the total lipid composition. It is essential for the optimal function of numerous enzymes that are involved in mitochondrial energy metabolism (Wikipedia). Cardiolipin biosynthesis occurs mainly in the mitochondria, but there also exists an alternative synthesis route for CDP-diacylglycerol that takes place in the endoplasmic reticulum. This second route may supplement this pathway. All membrane-localized enzymes are coloured dark green in the image. First, dihydroxyacetone phosphate (or glycerone phosphate) from glycolysis is used by the cytosolic enzyme glycerol-3-phosphate dehydrogenase [NAD(+)] to synthesize sn-glycerol 3-phosphate. Second, the mitochondrial outer membrane enzyme glycerol-3-phosphate acyltransferase esterifies an acyl-group to the sn-1 position of sn-glycerol 3-phosphate to form 1-acyl-sn-glycerol 3-phosphate (lysophosphatidic acid or LPA). Third, the enzyme 1-acyl-sn-glycerol-3-phosphate acyltransferase converts LPA into phosphatidic acid (PA or 1,2-diacyl-sn-glycerol 3-phosphate) by esterifying an acyl-group to the sn-2 position of the glycerol backbone. PA is then transferred to the inner mitochondrial membrane to continue cardiolipin synthesis. Fourth, magnesium-dependent phosphatidate cytidylyltransferase catalyzes the conversion of PA into CDP-diacylglycerol. Fifth, CDP-diacylglycerol--glycerol-3-phosphate 3-phosphatidyltransferase synthesizes phosphatidylglycerophosphate (PGP). Sixth, phosphatidylglycerophosphatase and protein-tyrosine phosphatase dephosphorylates PGP to form phosphatidylglycerol (PG). Last, cardiolipin synthase catalyzes the synthesis of cardiolipin by transferring a phosphatidyl group from a second CDP-diacylglycerol to PG. It requires a divalent metal cation cofactor.

Reactions among these elements:
1. Dihydroxyacetone phosphate + NADH => Glycerol 3-phosphate + NAD; catalysed by Glycerol-3-phosphate dehydrogenase [NAD(+)], cytoplasmic (GPD1)

Proteins:
Glycerol-3-phosphate dehydrogenase [NAD(+)], cytoplasmic (GPD1, P21695); 1-Acyl-sn-glycerol-3-phosphate acyltransferase epsilon (AGPAT5, Q9NUQ2); Phosphatidate cytidylyltransferase 2 (CDS2, O95674); CDP-diacylglycerol--glycerol-3-phosphate 3-phosphatidyltransferase, mitochondrial (PGS1, Q32NB8); Phosphatidylglycerophosphatase and protein-tyrosine phosphatase 1 (PTPMT1, Q8WUK0); Cardiolipin synthase (CRLS1, Q9UJA2); Glycerol-3-phosphate acyltransferase

Genes in the diagram:
GPAM

Metabolites:
CDP-DG(25:0/25:0); Coenzyme A; Cytidine monophosphate; Cytidine triphosphate; Dihydroxyacetone phosphate; Glycerol 3-phosphate; Heneicosanoyl-CoA; Hydrogen Ion; NAD; NADH; PG(16:0/16:0); Phosphate; Pyrophosphate; Tridecanoyl-CoA; Water

References:
PMID 16678169, PMID 21173190, PMID 22409430, PMID 18238778, PMID 16460752, PMID 24549054, PMID 7772607, PMID 14702039, PMID 17974005